One subsystem of 2702.96 (emmamglass/bacterialvaginosis_interactions), a genome-scale metabolic model of Gardnerella vaginalis: 30 reactions and 36 genes.
The model file names no subsystems; reactions are grouped by the subsystem or pathway that their identifiers have in BiGG, VMH, KEGG or MetaCyc, so a group may be only a fragment of its pathway.
Gene identifiers with a prefix, such as bih:BIP78_1623, appear to be sequence matches in KEGG and can belong to other species.

1. 5'-Nucleotidase (Dcmp), EC 3.1.3.-, 3.1.3.5
   dCMP + H2O -> Deoxycytidine + Phosphate  (cytosol)
   Genes: bih:BIP78_1623 or bpsc:BBPC_1832

2. Cytidine-5'-Monophosphate Phosphohydrolase, EC 3.1.3.5, 3.1.3.91
   CMP + H2O -> Cytidine + Phosphate  (cytosol)
   Genes: bih:BIP78_1623 or bpsc:BBPC_1832

3. Cytidylate Kinase, EC 2.7.4.14, 2.7.4.25
   ATP + CMP + H+ <-> ADP + CDP  (cytosol)
   Genes: cez:CBP52_04875

4. 2'-Deoxycytidine diphosphate:oxidized-thioredoxin 2'-oxidoreductase, EC 1.17.4.1
   CDP + trdrd <-> H2O + dCDP + trdox  (cytosol)
   Genes: ths:TES1_0017 or bast:BAST_1383 or jpo:G7058_09485 or bsca:BBSC_0203

5. Cytidylate Kinase, EC 2.7.4.14, 2.7.4.25
   ATP + H+ + dCMP <-> dCDP + ADP  (cytosol)
   Genes: cez:CBP52_04875

6. 2'-Deoxyuridine 5'-diphosphate:oxidized-thioredoxin, EC 1.17.4.1
   trdrd + UDP <-> dUDP + trdox + H2O  (cytosol)
   Genes: ths:TES1_0017 or bast:BAST_1383 or jpo:G7058_09485 or bsca:BBSC_0203

7. ATP:dUMP phosphotransferase, EC 2.7.4.4, 2.7.4.9
   ATP + H+ + dUMP <-> ADP + dUDP  (cytosol)
   Genes: sij:SCIP_1292

8. Atp:Dudp Phosphotransferase, EC 2.7.4.6
   ATP + dUDP <-> ADP + dUTP  (cytosol)

9. Dutp Pyrophosphatase, EC 3.6.1.19, 3.6.1.23
   dUTP + H2O -> PPi + 2 H+ + dUMP  (cytosol)
   Genes: cst:CLOST_0588 or bsca:BBSC_2157 or bka:AH68_06960

10. 5'-Nucleotidase (Dump), EC 3.1.3.5
   dUMP + H2O -> Deoxyuridine + Phosphate  (cytosol)
   Genes: bih:BIP78_1623 or bpsc:BBPC_1832

11. 5,10-Methylenetetrahydrofolate:dUMP C-methyltransferase, EC 2.1.1.45
   5-10-Methylenetetrahydrofolate + dUMP -> Dihydrofolate + dTMP  (cytosol)
   Genes: bni:BANAN_02385

12. 5'-nucleotidase (dTMP), EC 3.1.3.35, 3.1.3.5
   dTMP + H2O -> Thymidine + Phosphate  (cytosol)
   Genes: bih:BIP78_1623 or bpsc:BBPC_1832

13. Thymidylate Kinase, EC 2.7.4.12, 2.7.4.13, 2.7.4.9
   ATP + H+ + dTMP <-> dTDP + ADP  (cytosol)
   Genes: sij:SCIP_1292

14. Dctp Deaminase, EC 3.5.4.13
   dCTP + H2O + H+ <-> NH3 + dUTP  (cytosol)
   Genes: pdo:PSDT_0044

15. Thioredoxin Reductase (Nadph), EC 1.6.4.5, 1.8.1.9
   NADPH + H+ + trdox <-> NADP + trdrd  (cytosol)
   Genes: bsca:BBSC_2564 or tfa:BW733_11380

16. P1,P4-Bis(5'-Uridyl)-Tetraphosphate Uridylohydrolase, EC 3.6.1.17
   UppppU + H2O -> UTP + H+ + UMP  (cytosol)
   Genes: pyw:PYWP30_01139 or ruk:A4V00_00475

17. CTP synthase, EC 6.3.4.2
   H2O + ATP + L-Glutamine + UTP -> ADP + Phosphate + L-Glutamate + CTP + 2 H+  (cytosol)
   Genes: sij:SCIP_0599

18. CTP aminohydrolase, EC 3.5.4.13
   H2O + CTP + H+ <-> NH3 + UTP  (cytosol)
   Genes: pdo:PSDT_0044

19. Utp:Ammonia Ligase (Adp-Forming), EC 6.3.4.2
   ATP + NH3 + UTP -> ADP + Phosphate + CTP + 2 H+  (cytosol)
   Genes: sij:SCIP_0599

20. Rxnqt-4150, EC 3.1.3.5
   H2O + UMP -> Uridine + Phosphate  (cytosol)
   Genes: bih:BIP78_1623 or bpsc:BBPC_1832

21. Ump Kinase, EC 2.7.4.14, 2.7.4.22, 2.7.4.4
   ATP + H+ + UMP <-> UDP + ADP  (cytosol)
   Genes: cez:CBP52_04875 or blo:BL1505

22. OPRT, EC 2.4.2.10
   Orotidylic acid + PPi + H+ <-> PRPP + Orotate  (cytosol)
   Genes: bgx:ESN35_05180 or pdo:PSDT_1037

23. UMP diphosphorylase, EC 2.4.2.9
   Uracil + PRPP -> UMP + PPi + H+  (cytosol)
   Genes: sij:SCIP_0050

24. (S)-dihydroorotate:quinone oxidoreductase, EC 1.3.5.2
   S-Dihydroorotate + Chinone <-> Orotate + Quinol  (cytosol)
   Genes: bka:AH68_08320

25. (S)-Dihydroorotate:Nad+ Oxidoreductase, EC 1.3.1.14, 1.3.3.2
   NAD + S-Dihydroorotate <-> NADH + H+ + Orotate  (cytosol)
   Genes: pdo:PSDT_0831 or bbp:BBPR_0215 or tsu:Tresu_2513

26. ODCase, EC 4.1.1.23
   H+ + Orotidylic acid -> CO2 + UMP  (cytosol)
   Genes: pdo:PSDT_0833

27. CARBPSYN-RXN, EC 6.3.5.5
   H2CO3 + H2O + 2 ATP + L-Glutamine -> 2 ADP + Phosphate + L-Glutamate + 2 H+ + Carbamoylphosphate  (cytosol)
   Genes: cmed:FE773_04890 or haxi:HAALTHF_04080n or blm:BLLJ_1378 or bbi:BBIF_1245

28. ASPCARBTRANS-RXN, EC 2.1.3.2
   L-Aspartate + Carbamoylphosphate -> N-Carbamoyl-L-aspartate + Phosphate + H+  (cytosol)
   Genes: bbp:BBPR_0938 or bsca:BBSC_1268 or smag:AN936_04810

29. Dihydroorotase, EC 3.5.2.3
   H+ + N-Carbamoyl-L-aspartate <-> H2O + S-Dihydroorotate  (cytosol)
   Genes: bcho:BcFMB_06925

30. Cytidine-5'-Monophosphate Phosphoribohydrolase, EC 3.2.2.10
   H2O + CMP <-> Cytosine + alpha-D-Ribose 5-phosphate  (cytosol)
   Genes: phei:NCTC12003_03069

Subsystem: Pyrimidine metabolism